Methane metabolism in Ruthenibacterium lactatiformans (metagenomic species pangenome msp_0172)
Subsystem of Gut microbiome atlas model msp_0172, a genome-scale metabolic model of Ruthenibacterium lactatiformans (metagenomic species pangenome msp_0172). It holds 6 reactions.
The model file names no subsystems; reactions are grouped by the subsystem or pathway that their identifiers have in BiGG, VMH, KEGG or MetaCyc, so a group may be only a fragment of its pathway.

1. Formate:NADP+ oxidoreductase (rxn00103), EC 1.2.1.43
   NADP + Formate -> NADPH + CO2  (cytosol)

2. Hydrogen:(acceptor) oxidoreductase (rxn06299), EC 1.12.98.1
   Coenzyme F420 + H2 -> Reduced coenzyme F420  (cytosol)

3. carbon-monoxide,water:ferredoxin oxidoreductase (rxn07189), EC 1.2.7.4
   H2O + CO + Oxidizedferredoxin <-> CO2 + 3 H+ + Reducedferredoxin  (cytosol)

4. ATP:D-fructose-6-phosphate 1-phosphotransferase (rxn00545), EC 2.7.1.11
   ATP + D-fructose-6-phosphate -> ADP + D-fructose-1,6-bisphosphate  (cytosol)

5. D-Fructose-1,6-bisphosphate 1-phosphohydrolase (rxn00549), EC 3.1.3.11
   H2O + D-fructose-1,6-bisphosphate -> Phosphate + H+ + D-fructose-6-phosphate  (cytosol)

6. D-Fructose-1,6-bisphosphate D-glyceraldehyde-3-phosphate-lyase (rxn00786), EC 4.1.2.13
   D-fructose-1,6-bisphosphate <-> Glycerone-phosphate + Glyceraldehyde3-phosphate  (cytosol)